Eubacterium_SEED_model (itsamit/BovineGut): Arginine and proline metabolism
Organism: an organism or community that the file does not name
22 reactions and 17 genes.
The model file names no subsystems; reactions are grouped by the subsystem or pathway that their identifiers have in BiGG, VMH, KEGG or MetaCyc, so a group may be only a fragment of its pathway.

1. ATP:L-glutamate 5-phosphotransferase, EC 2.7.2.11
   ATP + L-Glutamate <=> ADP + L-Glutamyl 5-phosphate  (cytosol_0)
   Genes: fig|6666666.1032887.peg.59

2. L glutamate 5 semialdehyde NADP plus 5 oxidoreductase phosphorylating, EC 1.2.1.41
   NADPH + H+ + L-Glutamyl 5-phosphate => NADP + Phosphate + L-Glutamate5-semialdehyde  (cytosol_0)
   Genes: fig|6666666.1032887.peg.4051

3. L-glutamate 5-semialdehyde dehydratase (spontaneous)
   L-Glutamate5-semialdehyde => H2O + H+ + 1-Pyrroline-5-carboxylate  (cytosol_0)
   Genes: unknown gene

4. L-Proline:NADP+ 5-oxidoreductase, EC 1.5.1.2
   NADP + L-Proline <=> NADPH + 2 H+ + 1-Pyrroline-5-carboxylate  (cytosol_0)
   Genes: fig|6666666.1032887.peg.3006

5. L-Proline:NAD+ 5-oxidoreductase, EC 1.5.1.2
   NAD + L-Proline <=> NADH + 2 H+ + 1-Pyrroline-5-carboxylate  (cytosol_0)
   Genes: fig|6666666.1032887.peg.3006

6. L-Ornithine:2-oxo-acid aminotransferase, EC 2.6.1.13
   L-Glutamate + L-Glutamate5-semialdehyde => 2-Oxoglutarate + Ornithine  (cytosol_0)
   Genes: unknown gene

7. N2-Acetyl-L-ornithine:L-glutamate N-acetyltransferase, EC 2.3.1.35
   L-Glutamate + N-Acetylornithine <=> Ornithine + N-Acetyl-L-glutamate  (cytosol_0)
   Genes: fig|6666666.1032887.peg.2484

8. L ornithine carboxy lyase putrescine forming, EC 4.1.1.17
   Ornithine + H+ => CO2 + Putrescine  (cytosol_0)
   Genes: fig|6666666.1032887.peg.2964 or fig|6666666.1032887.peg.3898 or fig|6666666.1032887.peg.920

9. Carbamoyl-phosphate:L-ornithine carbamoyltransferase, EC 2.1.3.3
   Ornithine + Carbamoylphosphate => Phosphate + H+ + Citrulline  (cytosol_0)
   Genes: fig|6666666.1032887.peg.2840

10. Acetyl-CoA:L-glutamate N-acetyltransferase, EC 2.3.1.1
   Acetyl-CoA + L-Glutamate => CoA + H+ + N-Acetyl-L-glutamate  (cytosol_0)
   Genes: fig|6666666.1032887.peg.2484

11. Creatinine iminohydrolase, EC 3.5.4.1, 3.5.4.21
   H2O + H+ + Creatinine <=> NH3 + N-Methylhydantoin  (cytosol_0)
   Genes: fig|6666666.1032887.peg.4036

12. 1-Pyrroline-4-hydroxy-2-carboxylate aminohydrolase (decyclizing), EC 3.5.4.22
   NH3 + 2,5-Dioxopentanoate => H2O + H+ + 1-Pyrroline-4-hydroxy-2-carboxylate  (cytosol_0)
   Genes: fig|6666666.1032887.peg.4034

13. gamma-glutamyl-gamma aminobutyric acid dehydrogenase, EC 1.2.1.-
   H2O + NADP + gamma-glutamyl-gamma-butyraldehyde => NADPH + 2 H+ + gamma-Glutamyl-GABA  (cytosol_0)
   Genes: fig|6666666.1032887.peg.18

14. L-Arginine iminohydrolase, EC 3.5.3.6
   H2O + L-Arginine => NH3 + Citrulline  (cytosol_0)
   Genes: fig|6666666.1032887.peg.3588 or fig|6666666.1032887.peg.3588

15. L arginine carboxy lyase agmatine forming, EC 4.1.1.19
   L-Arginine + H+ => CO2 + Agmatine  (cytosol_0)
   Genes: fig|6666666.1032887.peg.2964 or fig|6666666.1032887.peg.772

16. Agmatine iminohydrolase, EC 3.5.3.12
   H2O + Agmatine => NH3 + N-Carbamoylputrescine  (cytosol_0)
   Genes: fig|6666666.1032887.peg.874

17. L-Arginine amidinohydrolase, EC 3.5.3.1
   H2O + L-Arginine => Ornithine + Urea  (cytosol_0)
   Genes: fig|6666666.1032887.peg.1537

18. 4-Aminobutyraldehyde:NAD+ oxidoreductase, EC 1.2.1.3
   H2O + NADP + 4-Aminobutanal => NADPH + 2 H+ + GABA  (cytosol_0)
   Genes: fig|6666666.1032887.peg.4136

19. 4-aminobutanal:NAD+ 1-oxidoreductase, EC 1.2.1.-, 1.2.1.19, 1.2.1.3
   H2O + NAD + 4-Aminobutanal => NADH + 2 H+ + GABA  (cytosol_0)
   Genes: fig|6666666.1032887.peg.4136 or fig|6666666.1032887.peg.18

20. rxn05126, EC 1.2.1.-
   H2O + NAD + gamma-glutamyl-gamma-butyraldehyde => NADH + 2 H+ + gamma-Glutamyl-GABA  (cytosol_0)
   Genes: fig|6666666.1032887.peg.18

21. N2-succinyl-L-arginine iminohydrolase (decarboxylating), EC 2.6.1.69, 3.5.3.23
   2 H2O + 2 H+ + N2-Succinyl-L-arginine => CO2 + 2 NH3 + N2-Succinyl-L-ornithine  (cytosol_0)
   Genes: fig|6666666.1032887.peg.3588

22. N acetyl L glutamate 5 semialdehyde NADP plus 5 oxidoreductase phosphrylating, EC 1.2.1.38
   NADPH + H+ + n-acetylglutamyl-phosphate => NADP + Phosphate + 2-Acetamido-5-oxopentanoate  (cytosol_0)
   Genes: fig|6666666.1032887.peg.2482

Genes: fig|6666666.1032887.peg.59, fig|6666666.1032887.peg.2484, fig|6666666.1032887.peg.4036, fig|6666666.1032887.peg.2964, fig|6666666.1032887.peg.3898, fig|6666666.1032887.peg.920, fig|6666666.1032887.peg.4034, fig|6666666.1032887.peg.18, fig|6666666.1032887.peg.3588, fig|6666666.1032887.peg.772, fig|6666666.1032887.peg.1537, fig|6666666.1032887.peg.3006, fig|6666666.1032887.peg.4136, fig|6666666.1032887.peg.4051, fig|6666666.1032887.peg.2482, fig|6666666.1032887.peg.874, fig|6666666.1032887.peg.2840